A KEGG organism pathway
Organism: Salinimicrobium tongyeongense (Prokaryotes > Bacteria > Bacteroidota > Salinimicrobium)
The steps and any description are KEGG's general ones. This genome's genes are matched to them by orthology.
Only part of this genome's gene assignments is listed here.

Reaction sequence 1:
1) Pyruvate => (S)-2-Acetolactate. (S)-2-Acetolactate + CO2 <=> 2 Pyruvate (R00226, EC 2.2.1.6). Catalysed by acetolactate synthase I/II/III large subunit: ilvB (JRG66_01455); acetolactate synthase I/III small subunit: ilvN (JRG66_01450).
2) (S)-2-Acetolactate <=> 3-Hydroxy-3-methyl-2-oxobutanoic acid (R05071, EC 1.1.1.86). Catalysed by ketol-acid reductoisomerase: ilvC (JRG66_01445).
3) 3-Hydroxy-3-methyl-2-oxobutanoic acid => (R)-2,3-Dihydroxy-3-methylbutanoate. (R)-2,3-Dihydroxy-3-methylbutanoate + NADP+ <=> 3-Hydroxy-3-methyl-2-oxobutanoic acid + NADPH + H+ (R04440, EC 1.1.1.86). Catalysed by ketol-acid reductoisomerase: ilvC.
* Alternative to steps 2-3: (S)-2-Acetolactate => (R)-2,3-Dihydroxy-3-methylbutanoate. (R)-2,3-Dihydroxy-3-methylbutanoate + NADP+ <=> (S)-2-Acetolactate + NADPH + H+ (R04439, EC 1.1.1.86). Catalysed by ketol-acid reductoisomerase: ilvC.
4) (R)-2,3-Dihydroxy-3-methylbutanoate => 3-Methyl-2-oxobutanoic acid. (R)-2,3-Dihydroxy-3-methylbutanoate <=> 3-Methyl-2-oxobutanoic acid + H2O (R04441, EC 4.2.1.9). Catalysed by dihydroxy-acid dehydratase: ilvD (JRG66_01460).
5) 3-Methyl-2-oxobutanoic acid <=> L-Valine. L-Valine + 2-Oxoglutarate <=> 3-Methyl-2-oxobutanoic acid + L-Glutamate (R01214, EC 2.6.1.42). Catalysed by branched-chain amino acid aminotransferase: JRG66_02445, JRG66_11635.
6) New starting compound: 2-Oxobutanoate => (S)-2-Aceto-2-hydroxybutanoate. Pyruvate + 2-Oxobutanoate <=> (S)-2-Aceto-2-hydroxybutanoate + CO2 (R08648, EC 2.2.1.6). Catalysed by acetolactate synthase I/II/III large subunit: ilvB; acetolactate synthase I/III small subunit: ilvN.
7) (S)-2-Aceto-2-hydroxybutanoate <=> (R)-3-Hydroxy-3-methyl-2-oxopentanoate (R05069, EC 1.1.1.86). Catalysed by ketol-acid reductoisomerase: ilvC.
8) (R)-3-Hydroxy-3-methyl-2-oxopentanoate => (R)-2,3-Dihydroxy-3-methylpentanoate. (R)-2,3-Dihydroxy-3-methylpentanoate + NADP+ <=> (R)-3-Hydroxy-3-methyl-2-oxopentanoate + NADPH + H+ (R05068, EC 1.1.1.86). Catalysed by ketol-acid reductoisomerase: ilvC.
9) (R)-2,3-Dihydroxy-3-methylpentanoate => (S)-3-Methyl-2-oxopentanoic acid. (R)-2,3-Dihydroxy-3-methylpentanoate <=> (S)-3-Methyl-2-oxopentanoic acid + H2O (R05070, EC 4.2.1.9). Catalysed by dihydroxy-acid dehydratase: ilvD.
10) (S)-3-Methyl-2-oxopentanoic acid <=> L-Isoleucine. L-Isoleucine + 2-Oxoglutarate <=> (S)-3-Methyl-2-oxopentanoic acid + L-Glutamate (R02199, EC 2.6.1.42). Catalysed by branched-chain amino acid aminotransferase: JRG66_02445, JRG66_11635.

Reaction sequence 2:
1) L-Aspartate => 4-Phospho-L-aspartate. ATP + L-Aspartate <=> ADP + 4-Phospho-L-aspartate (R00480, EC 2.7.2.4). Catalysed by aspartate kinase: JRG66_06385, JRG66_14540; bifunctional aspartokinase / homoserine dehydrogenase 1: JRG66_04600, thrA (JRG66_09375).
2) 4-Phospho-L-aspartate => L-Aspartate 4-semialdehyde. L-Aspartate 4-semialdehyde + Orthophosphate + NADP+ <=> 4-Phospho-L-aspartate + NADPH + H+ (R02291, EC 1.2.1.11). Catalysed by aspartate-semialdehyde dehydrogenase: JRG66_07785.
3) L-Aspartate 4-semialdehyde => (2S,4S)-4-Hydroxy-2,3,4,5-tetrahydrodipicolinate. L-Aspartate 4-semialdehyde + Pyruvate <=> (2S,4S)-4-Hydroxy-2,3,4,5-tetrahydrodipicolinate + H2O (R10147, EC 4.3.3.7). Catalysed by 4-hydroxy-tetrahydrodipicolinate synthase: JRG66_15405.
4) (2S,4S)-4-Hydroxy-2,3,4,5-tetrahydrodipicolinate => 2,3,4,5-Tetrahydrodipicolinate. 2,3,4,5-Tetrahydrodipicolinate + NAD+ + H2O <=> (2S,4S)-4-Hydroxy-2,3,4,5-tetrahydrodipicolinate + NADH + H+ (R04198, EC 1.17.1.8). Catalysed by 4-hydroxy-tetrahydrodipicolinate reductase: dapB (JRG66_12270). Alternatively: 2,3,4,5-Tetrahydrodipicolinate + NADP+ + H2O <=> (2S,4S)-4-Hydroxy-2,3,4,5-tetrahydrodipicolinate + NADPH + H+ (R04199, EC 1.17.1.8). Catalysed by 4-hydroxy-tetrahydrodipicolinate reductase: dapB.
5) 2,3,4,5-Tetrahydrodipicolinate => LL-2,6-Diaminoheptanedioate. LL-2,6-Diaminoheptanedioate + 2-Oxoglutarate <=> 2,3,4,5-Tetrahydrodipicolinate + L-Glutamate + H2O (R07613, EC 2.6.1.83). Catalysed by LL-diaminopimelate aminotransferase: JRG66_04530.
6) LL-2,6-Diaminoheptanedioate <=> meso-2,6-Diaminoheptanedioate (R02735, EC 5.1.1.7). Catalysed by diaminopimelate epimerase: JRG66_00035.
7) meso-2,6-Diaminoheptanedioate => L-Lysine. meso-2,6-Diaminoheptanedioate <=> L-Lysine + CO2 (R00451, EC 4.1.1.20). Catalysed by diaminopimelate decarboxylase: lysA (JRG66_12670).

Reaction sequence 3:
1) 5-Phospho-alpha-D-ribose 1-diphosphate => 1-(5-Phospho-D-ribosyl)-ATP. 1-(5-Phospho-D-ribosyl)-ATP + Diphosphate <=> ATP + 5-Phospho-alpha-D-ribose 1-diphosphate (R01071, EC 2.4.2.17). Catalysed by ATP phosphoribosyltransferase: JRG66_13830.
2) 1-(5-Phospho-D-ribosyl)-ATP => Phosphoribosyl-AMP. 1-(5-Phospho-D-ribosyl)-ATP + H2O <=> Phosphoribosyl-AMP + Diphosphate (R04035, EC 3.6.1.31). Catalysed by phosphoribosyl-AMP cyclohydrolase / phosphoribosyl-ATP pyrophosphohydrolase: JRG66_13870.
3) Phosphoribosyl-AMP => 5-(5-Phospho-D-ribosylaminoformimino)-1-(5-phosphoribosyl)-imidazole-4-carboxamide. Phosphoribosyl-AMP + H2O <=> 5-(5-Phospho-D-ribosylaminoformimino)-1-(5-phosphoribosyl)-imidazole-4-carboxamide (R04037, EC 3.5.4.19). Catalysed by phosphoribosyl-AMP cyclohydrolase / phosphoribosyl-ATP pyrophosphohydrolase: JRG66_13870.
4) 5-(5-Phospho-D-ribosylaminoformimino)-1-(5-phosphoribosyl)-imidazole-4-carboxamide <=> N-(5'-Phospho-D-1'-ribulosylformimino)-5-amino-1-(5''-phospho-D-ribosyl)-4-imidazolecarboxamide (R04640, EC 5.3.1.16). Catalysed by phosphoribosylformimino-5-aminoimidazole carboxamide ribotide isomerase: hisA (JRG66_13860).
5) N-(5'-Phospho-D-1'-ribulosylformimino)-5-amino-1-(5''-phospho-D-ribosyl)-4-imidazolecarboxamide => D-erythro-1-(Imidazol-4-yl)glycerol 3-phosphate. N-(5'-Phospho-D-1'-ribulosylformimino)-5-amino-1-(5''-phospho-D-ribosyl)-4-imidazolecarboxamide + L-Glutamine <=> D-erythro-1-(Imidazol-4-yl)glycerol 3-phosphate + 1-(5'-Phosphoribosyl)-5-amino-4-imidazolecarboxamide + L-Glutamate (R04558, EC 4.3.2.10). Catalysed by imidazole glycerol-phosphate synthase subunit HisF: hisF (JRG66_13865); imidazole glycerol-phosphate synthase subunit HisH: hisH (JRG66_13850).
6) D-erythro-1-(Imidazol-4-yl)glycerol 3-phosphate => 3-(Imidazol-4-yl)-2-oxopropyl phosphate. D-erythro-1-(Imidazol-4-yl)glycerol 3-phosphate <=> 3-(Imidazol-4-yl)-2-oxopropyl phosphate + H2O (R03457, EC 4.2.1.19). Catalysed by imidazoleglycerol-phosphate dehydratase / histidinol-phosphatase: hisB (JRG66_13845).
7) 3-(Imidazol-4-yl)-2-oxopropyl phosphate => L-Histidinol phosphate. L-Histidinol phosphate + 2-Oxoglutarate <=> 3-(Imidazol-4-yl)-2-oxopropyl phosphate + L-Glutamate (R03243, EC 2.6.1.9). Catalysed by histidinol-phosphate aminotransferase: hisC (JRG66_13840).
8) L-Histidinol phosphate => L-Histidinol. L-Histidinol phosphate + H2O <=> L-Histidinol + Orthophosphate (R03013, EC 3.1.3.15). Catalysed by imidazoleglycerol-phosphate dehydratase / histidinol-phosphatase: hisB.
9) L-Histidinol => L-Histidinal. L-Histidinol + NAD+ <=> L-Histidinal + NADH + H+ (R03012, EC 1.1.1.23). Catalysed by histidinol dehydrogenase: hisD (JRG66_13835).
10) L-Histidinal => L-Histidine. L-Histidinal + H2O + NAD+ <=> L-Histidine + NADH + H+ (R01163, EC 1.1.1.23). Catalysed by histidinol dehydrogenase: hisD.

Reaction sequence 4:
1) Chorismate => Anthranilate. Chorismate + Ammonia <=> Anthranilate + Pyruvate + H2O (R00985, EC 4.1.3.27). Catalysed by anthranilate synthase component I: JRG66_10675; anthranilate synthase component II: JRG66_10670. Alternatively: Chorismate + L-Glutamine <=> Anthranilate + Pyruvate + L-Glutamate (R00986, EC 4.1.3.27). Catalysed by anthranilate synthase component I: JRG66_10675; anthranilate synthase component II: JRG66_10670.
2) Anthranilate => N-(5-Phospho-D-ribosyl)anthranilate. N-(5-Phospho-D-ribosyl)anthranilate + Diphosphate <=> Anthranilate + 5-Phospho-alpha-D-ribose 1-diphosphate (R01073, EC 2.4.2.18). Catalysed by anthranilate phosphoribosyltransferase: trpD (JRG66_10665).
3) N-(5-Phospho-D-ribosyl)anthranilate <=> 1-(2-Carboxyphenylamino)-1-deoxy-D-ribulose 5-phosphate (R03509, EC 5.3.1.24). Catalysed by phosphoribosylanthranilate isomerase: JRG66_10655.
4) 1-(2-Carboxyphenylamino)-1-deoxy-D-ribulose 5-phosphate => Indoleglycerol phosphate. 1-(2-Carboxyphenylamino)-1-deoxy-D-ribulose 5-phosphate <=> Indoleglycerol phosphate + CO2 + H2O (R03508, EC 4.1.1.48). Catalysed by indole-3-glycerol phosphate synthase: trpC (JRG66_10660).
5) Indoleglycerol phosphate => L-Tryptophan. L-Serine + Indoleglycerol phosphate <=> L-Tryptophan + D-Glyceraldehyde 3-phosphate + H2O (R02722, EC 4.2.1.20). Catalysed by tryptophan synthase alpha chain: JRG66_10645; tryptophan synthase beta chain: trpB (JRG66_10650).

Reaction sequence 5:
1) Glycerone phosphate <=> D-Glyceraldehyde 3-phosphate. D-Glyceraldehyde 3-phosphate <=> Glycerone phosphate (R01015, EC 5.3.1.1). Catalysed by triosephosphate isomerase (TIM): JRG66_10395.
2) D-Glyceraldehyde 3-phosphate <=> 3-Phospho-D-glyceroyl phosphate. D-Glyceraldehyde 3-phosphate + Orthophosphate + NAD+ <=> 3-Phospho-D-glyceroyl phosphate + NADH + H+ (R01061, EC 1.2.1.12). Catalysed by glyceraldehyde 3-phosphate dehydrogenase (phosphorylating): JRG66_00045, gap (JRG66_00370), gap (JRG66_10490).
3) 3-Phospho-D-glyceroyl phosphate <=> 3-Phospho-D-glycerate. ATP + 3-Phospho-D-glycerate <=> ADP + 3-Phospho-D-glyceroyl phosphate (R01512, EC 2.7.2.3). Catalysed by phosphoglycerate kinase: JRG66_07215.
4) 3-Phospho-D-glycerate <=> 2-Phospho-D-glycerate. 2-Phospho-D-glycerate <=> 3-Phospho-D-glycerate (R01518, EC 5.4.2.12). Catalysed by 2,3-bisphosphoglycerate-independent phosphoglycerate mutase: JRG66_03150.
5) 2-Phospho-D-glycerate <=> Phosphoenolpyruvate. 2-Phospho-D-glycerate <=> Phosphoenolpyruvate + H2O (R00658, EC 4.2.1.11). Catalysed by enolase 1/2/3: eno (JRG66_10180).
6) Phosphoenolpyruvate => Pyruvate. ATP + Pyruvate <=> ADP + Phosphoenolpyruvate (R00200, EC 2.7.1.40). Catalysed by pyruvate kinase: pyk (JRG66_08020).

Reaction sequence 6:
1) L-Aspartate => 4-Phospho-L-aspartate. Reaction R00480 (JRG66_06385, JRG66_14540, JRG66_04600, thrA), as in step 1 of reaction sequence 2.
2) 4-Phospho-L-aspartate => L-Aspartate 4-semialdehyde. Reaction R02291 (JRG66_07785), as in step 2 of reaction sequence 2.
3) L-Aspartate 4-semialdehyde => L-Homoserine. L-Homoserine + NAD+ <=> L-Aspartate 4-semialdehyde + NADH + H+ (R01773, EC 1.1.1.3). Catalysed by bifunctional aspartokinase / homoserine dehydrogenase 1: JRG66_04600, thrA. Alternatively: L-Homoserine + NADP+ <=> L-Aspartate 4-semialdehyde + NADPH + H+ (R01775, EC 1.1.1.3). Catalysed by bifunctional aspartokinase / homoserine dehydrogenase 1: JRG66_04600, thrA.
4) L-Homoserine => O-Phospho-L-homoserine. ATP + L-Homoserine <=> ADP + O-Phospho-L-homoserine (R01771, EC 2.7.1.39). Catalysed by homoserine kinase: JRG66_09370.
5) O-Phospho-L-homoserine => L-Threonine. O-Phospho-L-homoserine + H2O <=> L-Threonine + Orthophosphate (R01466, EC 4.2.3.1). Catalysed by threonine synthase: thrC (JRG66_09365).

Reaction sequence 7:
1) D-Fructose 6-phosphate + D-Glyceraldehyde 3-phosphate <=> D-Erythrose 4-phosphate + D-Xylulose 5-phosphate (R01067, EC 2.2.1.1). Catalysed by transketolase: JRG66_03580, JRG66_03585, JRG66_04175, JRG66_04180.
2) D-Erythrose 4-phosphate + D-Fructose 6-phosphate <=> Sedoheptulose 7-phosphate + D-Glyceraldehyde 3-phosphate. Sedoheptulose 7-phosphate + D-Glyceraldehyde 3-phosphate <=> D-Erythrose 4-phosphate + D-Fructose 6-phosphate (R08575, EC 2.2.1.2). Catalysed by transaldolase: fsa (JRG66_04185), fsa (JRG66_15220).
3) Sedoheptulose 7-phosphate + D-Glyceraldehyde 3-phosphate <=> D-Ribose 5-phosphate + D-Xylulose 5-phosphate (R01641, EC 2.2.1.1). Catalysed by transketolase: JRG66_03580, JRG66_03585, JRG66_04175, JRG66_04180.
4) D-Xylulose 5-phosphate <=> D-Ribulose 5-phosphate. D-Ribulose 5-phosphate <=> D-Xylulose 5-phosphate (R01529, EC 5.1.3.1). Catalysed by ribulose-phosphate 3-epimerase: JRG66_03340.
5) D-Ribulose 5-phosphate <=> D-Ribose 5-phosphate. D-Ribose 5-phosphate <=> D-Ribulose 5-phosphate (R01056, EC 5.3.1.6). Catalysed by ribose 5-phosphate isomerase B: rpiB (JRG66_07325).

Reaction sequence 8:
1) Oxaloacetate + Acetyl-CoA => Citrate. Citrate + CoA <=> Acetyl-CoA + H2O + Oxaloacetate (R00351, EC 2.3.3.1). Catalysed by citrate synthase: JRG66_10185.
2) Citrate => Isocitrate. Citrate <=> cis-Aconitate + H2O (R01325, EC 4.2.1.3). Catalysed by aconitate hydratase A / 2-methylisocitrate dehydratase: JRG66_03635. Then: Isocitrate <=> cis-Aconitate + H2O (R01900, EC 4.2.1.3). Catalysed by aconitate hydratase A / 2-methylisocitrate dehydratase: JRG66_03635. Alternatively: Citrate <=> Isocitrate (R01324, EC 4.2.1.3). Catalysed by aconitate hydratase A / 2-methylisocitrate dehydratase: JRG66_03635.
3) Isocitrate => 2-Oxoglutarate. Isocitrate + NADP+ <=> Oxalosuccinate + NADPH + H+ (R01899, EC 1.1.1.42). Catalysed by isocitrate dehydrogenase: JRG66_00065. Then: Oxalosuccinate <=> 2-Oxoglutarate + CO2 (R00268, EC 1.1.1.42). Catalysed by isocitrate dehydrogenase: JRG66_00065. Alternatively: Isocitrate + NADP+ <=> 2-Oxoglutarate + CO2 + NADPH + H+ (R00267, EC 1.1.1.42). Catalysed by isocitrate dehydrogenase: JRG66_00065.

Reaction sequence 9:
1) L-Glutamate => L-Glutamyl 5-phosphate. ATP + L-Glutamate <=> ADP + L-Glutamyl 5-phosphate (R00239, EC 2.7.2.11). Catalysed by glutamate 5-kinase: proB (JRG66_08570).
2) L-Glutamyl 5-phosphate => L-Glutamate 5-semialdehyde. L-Glutamate 5-semialdehyde + Orthophosphate + NADP+ <=> L-Glutamyl 5-phosphate + NADPH + H+ (R03313, EC 1.2.1.41). Catalysed by glutamate-5-semialdehyde dehydrogenase: JRG66_08575.
3) L-Glutamate 5-semialdehyde => (S)-1-Pyrroline-5-carboxylate. L-Glutamate 5-semialdehyde <=> (S)-1-Pyrroline-5-carboxylate + H2O (R03314). Non-enzymatic.
4) (S)-1-Pyrroline-5-carboxylate => L-Proline. L-Proline + NADP+ <=> (S)-1-Pyrroline-5-carboxylate + NADPH + H+ (R01251, EC 1.5.1.2). Catalysed by pyrroline-5-carboxylate reductase: proC (JRG66_01490), proC (JRG66_06680).

Reaction sequence 10 (genes listed for only part of it):
1) L-Aspartate => 4-Phospho-L-aspartate. Reaction R00480 (JRG66_06385, JRG66_14540, JRG66_04600, thrA), as in step 1 of reaction sequence 2.
2) 4-Phospho-L-aspartate => L-Aspartate 4-semialdehyde. Reaction R02291 (JRG66_07785), as in step 2 of reaction sequence 2.
3) L-Aspartate 4-semialdehyde => (2S,4S)-4-Hydroxy-2,3,4,5-tetrahydrodipicolinate. Reaction R10147 (JRG66_15405), as in step 3 of reaction sequence 2.
4) (2S,4S)-4-Hydroxy-2,3,4,5-tetrahydrodipicolinate => 2,3,4,5-Tetrahydrodipicolinate. Reaction R04198 (dapB), as in step 4 of reaction sequence 2. Alternatively: Reaction R04199 (dapB), as in step 4 of reaction sequence 2.
5) 2,3,4,5-Tetrahydrodipicolinate => N-Succinyl-2-L-amino-6-oxoheptanedioate. Succinyl-CoA + 2,3,4,5-Tetrahydrodipicolinate + H2O <=> CoA + N-Succinyl-2-L-amino-6-oxoheptanedioate (R04365, EC 2.3.1.117). Catalysed by 2,3,4,5-tetrahydropyridine-2,6-dicarboxylate N-succinyltransferase: JRG66_12795.
6) N-Succinyl-2-L-amino-6-oxoheptanedioate => N-Succinyl-LL-2,6-diaminoheptanedioate. N-Succinyl-LL-2,6-diaminoheptanedioate + 2-Oxoglutarate <=> N-Succinyl-2-L-amino-6-oxoheptanedioate + L-Glutamate (R04475, EC 2.6.1.17). Catalysed by acetylornithine/N-succinyldiaminopimelate aminotransferase: JRG66_01485, JRG66_01960.
7) N-Succinyl-LL-2,6-diaminoheptanedioate => LL-2,6-Diaminoheptanedioate. Reaction R02734.
8) LL-2,6-Diaminoheptanedioate => meso-2,6-Diaminoheptanedioate. Reaction R02735 (JRG66_00035), as in step 6 of reaction sequence 2.
9) meso-2,6-Diaminoheptanedioate => L-Lysine. Reaction R00451 (lysA), as in step 7 of reaction sequence 2.

Reaction sequence 11 (genes listed for only part of it):
1) L-Glutamate => N-Acetyl-L-glutamate. Reaction R00259.
2) N-Acetyl-L-glutamate => N-Acetyl-L-glutamate 5-phosphate. ATP + N-Acetyl-L-glutamate <=> ADP + N-Acetyl-L-glutamate 5-phosphate (R02649, EC 2.7.2.8). Catalysed by acetylglutamate kinase: argB (JRG66_01475).
3) N-Acetyl-L-glutamate 5-phosphate => N-Acetyl-L-glutamate 5-semialdehyde. N-Acetyl-L-glutamate 5-semialdehyde + Orthophosphate + NADP+ <=> N-Acetyl-L-glutamate 5-phosphate + NADPH + H+ (R03443, EC 1.2.1.38). Catalysed by N-acetyl-gamma-glutamyl-phosphate reductase: JRG66_01495.
4) N-Acetyl-L-glutamate 5-semialdehyde => N-Acetylornithine. N-Acetylornithine + 2-Oxoglutarate <=> N-Acetyl-L-glutamate 5-semialdehyde + L-Glutamate (R02283, EC 2.6.1.11). Catalysed by acetylornithine/N-succinyldiaminopimelate aminotransferase: JRG66_01485, JRG66_01960.
5) N-Acetylornithine + Carbamoyl phosphate => N-Acetyl-L-citrulline. Reaction R07245.
6) N-Acetyl-L-citrulline => L-Citrulline. N-Acetyl-L-citrulline + H2O <=> Acetate + L-Citrulline (R09107, EC 3.5.1.16). Catalysed by acetylornithine deacetylase: JRG66_01470.
7) L-Citrulline + L-Aspartate => N-(L-Arginino)succinate. ATP + L-Citrulline + L-Aspartate <=> AMP + Diphosphate + N-(L-Arginino)succinate (R01954, EC 6.3.4.5). Catalysed by argininosuccinate synthase: JRG66_01500.
8) N-(L-Arginino)succinate => L-Arginine + Fumarate. N-(L-Arginino)succinate <=> Fumarate + L-Arginine (R01086, EC 4.3.2.1). Catalysed by argininosuccinate lyase: argH (JRG66_01465).

Reaction sequence 12 (genes listed for only part of it):
1) Phosphoenolpyruvate + D-Erythrose 4-phosphate => 2-Dehydro-3-deoxy-D-arabino-heptonate 7-phosphate. Reaction R01826.
2) 2-Dehydro-3-deoxy-D-arabino-heptonate 7-phosphate => 3-Dehydroquinate. 2-Dehydro-3-deoxy-D-arabino-heptonate 7-phosphate <=> 3-Dehydroquinate + Orthophosphate (R03083, EC 4.2.3.4). Catalysed by 3-dehydroquinate synthase: JRG66_02540, aroB (JRG66_14260).
3) 3-Dehydroquinate => 3-Dehydroshikimate. 3-Dehydroquinate <=> 3-Dehydroshikimate + H2O (R03084, EC 4.2.1.10). Catalysed by 3-dehydroquinate dehydratase II: aroQ (JRG66_02370).
4) 3-Dehydroshikimate => Shikimate. Reaction R02413.
5) Shikimate => Shikimate 3-phosphate. ATP + Shikimate <=> ADP + Shikimate 3-phosphate (R02412, EC 2.7.1.71). Catalysed by shikimate kinase: JRG66_03610.
6) Shikimate 3-phosphate => 5-O-(1-Carboxyvinyl)-3-phosphoshikimate. Phosphoenolpyruvate + Shikimate 3-phosphate <=> Orthophosphate + 5-O-(1-Carboxyvinyl)-3-phosphoshikimate (R03460, EC 2.5.1.19). Catalysed by 3-phosphoshikimate 1-carboxyvinyltransferase: JRG66_04485.
7) 5-O-(1-Carboxyvinyl)-3-phosphoshikimate => Chorismate. 5-O-(1-Carboxyvinyl)-3-phosphoshikimate <=> Chorismate + Orthophosphate (R01714, EC 4.2.3.5). Catalysed by chorismate synthase: aroC (JRG66_14790).

Reaction sequence 13:
1) Chorismate <=> Prephenate (R01715, EC 5.4.99.5). Catalysed by chorismate mutase: JRG66_04520.
2) Prephenate => Phenylpyruvate. Prephenate <=> Phenylpyruvate + H2O + CO2 (R01373, EC 4.2.1.51). Catalysed by prephenate dehydratase: JRG66_04535.
3) Phenylpyruvate => L-Phenylalanine. L-Phenylalanine + 2-Oxoglutarate <=> Phenylpyruvate + L-Glutamate (R00694, EC 2.6.1.1, 2.6.1.9). Catalysed by aspartate aminotransferase: JRG66_03270, JRG66_10530; histidinol-phosphate aminotransferase: hisC.

Reaction sequence 14:
1) Chorismate => Prephenate. Reaction R01715 (JRG66_04520), as in step 1 of reaction sequence 13.
2) Prephenate => 3-(4-Hydroxyphenyl)pyruvate. Prephenate + NAD+ <=> 3-(4-Hydroxyphenyl)pyruvate + CO2 + NADH + H+ (R01728, EC 1.3.1.12). Catalysed by prephenate dehydrogenase: JRG66_04525.
3) 3-(4-Hydroxyphenyl)pyruvate => L-Tyrosine. L-Tyrosine + 2-Oxoglutarate <=> 3-(4-Hydroxyphenyl)pyruvate + L-Glutamate (R00734, EC 2.6.1.1, 2.6.1.9). Catalysed by aspartate aminotransferase: JRG66_03270, JRG66_10530; histidinol-phosphate aminotransferase: hisC.

Reaction sequence 15 (genes listed for only part of it):
1) Pyruvate => (R)-2-Methylmalate. Reaction R07399.
2) (R)-2-Methylmalate => 2-Methylmaleate. (R)-2-Methylmalate <=> 2-Methylmaleate + H2O (R03896, EC 4.2.1.35). Catalysed by 3-isopropylmalate/(R)-2-methylmalate dehydratase large subunit: leuC (JRG66_01425); 3-isopropylmalate/(R)-2-methylmalate dehydratase small subunit: leuD (JRG66_01430).
3) 2-Methylmaleate => D-erythro-3-Methylmalate. 2-Methylmaleate + H2O <=> D-erythro-3-Methylmalate (R03898, EC 4.2.1.35). Catalysed by 3-isopropylmalate/(R)-2-methylmalate dehydratase large subunit: leuC; 3-isopropylmalate/(R)-2-methylmalate dehydratase small subunit: leuD.
4) D-erythro-3-Methylmalate => 2-Oxobutanoate. 2-Oxobutanoate + CO2 + NADH + H+ <=> D-erythro-3-Methylmalate + NAD+ (R00994, EC 1.1.1.85). Catalysed by 3-isopropylmalate dehydrogenase: leuB (JRG66_01435).

Reaction sequence 16 (genes listed for only part of it):
1) 3-Phospho-D-glycerate <=> 3-Phosphonooxypyruvate. 3-Phospho-D-glycerate + NAD+ <=> 3-Phosphonooxypyruvate + NADH + H+ (R01513, EC 1.1.1.95). Catalysed by D-3-phosphoglycerate dehydrogenase / 2-oxoglutarate reductase: serA (JRG66_00220), JRG66_06410, JRG66_14485.
2) 3-Phosphonooxypyruvate <=> O-Phospho-L-serine. O-Phospho-L-serine + 2-Oxoglutarate <=> 3-Phosphonooxypyruvate + L-Glutamate (R04173, EC 2.6.1.52). Catalysed by phosphoserine aminotransferase: serC (JRG66_14490).
3) O-Phospho-L-serine => L-Serine. Reaction R00582.

Reaction sequence 17:
1) L-Serine + L-Homocysteine => L-Cystathionine. L-Serine + L-Homocysteine <=> L-Cystathionine + H2O (R01290, EC 4.2.1.22). Catalysed by cystathionine beta-synthase: JRG66_03865, JRG66_12045.
2) L-Cystathionine => L-Cysteine. L-Cystathionine + H2O <=> L-Cysteine + Ammonia + 2-Oxobutanoate (R01001, EC 4.4.1.1). Catalysed by cystathionine gamma-lyase / homocysteine desulfhydrase: JRG66_13300.

Reaction sequence 18 (genes listed for only part of it):
1) D-Ribulose 5-phosphate + Formaldehyde <=> D-arabino-Hex-3-ulose 6-phosphate. Reaction R05338.
2) D-arabino-Hex-3-ulose 6-phosphate <=> D-Fructose 6-phosphate. Reaction R05339.
3) D-Fructose 6-phosphate <=> D-Fructose 1,6-bisphosphate. ATP + D-Fructose 6-phosphate <=> ADP + D-Fructose 1,6-bisphosphate (R00756, EC 2.7.1.11). Catalysed by 6-phosphofructokinase 1: pfkA (JRG66_00375); 6-phosphofructokinase 2: JRG66_12145.
4) D-Fructose 1,6-bisphosphate <=> D-Glyceraldehyde 3-phosphate. D-Fructose 1,6-bisphosphate <=> Glycerone phosphate + D-Glyceraldehyde 3-phosphate (R01068, EC 4.1.2.13). Catalysed by fructose-bisphosphate aldolase, class II: JRG66_00455, fbaA (JRG66_03305); fructose-bisphosphate aldolase, class I: JRG66_01900.

Further reactions:
* L-Homocysteine => L-Methionine. 5-Methyltetrahydrofolate + L-Homocysteine <=> Tetrahydrofolate + L-Methionine (R00946, EC 2.1.1.13). Catalysed by 5-methyltetrahydrofolate--homocysteine methyltransferase: metH (JRG66_00815), JRG66_00820.
* L-Threonine => 2-Oxobutanoate. L-Threonine <=> 2-Oxobutanoate + Ammonia (R00996, EC 4.3.1.19). Catalysed by threonine dehydratase: ilvA (JRG66_01440).
* L-Methionine => S-Adenosyl-L-methionine. Orthophosphate + Diphosphate + S-Adenosyl-L-methionine <=> ATP + L-Methionine + H2O (R00177, EC 2.5.1.6). Catalysed by S-adenosylmethionine synthetase: JRG66_04620.
* N-Acetylornithine => L-Ornithine. N-Acetylornithine + H2O <=> Acetate + L-Ornithine (R00669, EC 3.5.1.16). Catalysed by acetylornithine deacetylase: JRG66_01470.
* L-Arogenate => L-Phenylalanine. L-Arogenate <=> L-Phenylalanine + H2O + CO2 (R00691, EC 4.2.1.51). Catalysed by prephenate dehydratase: JRG66_04535.
* L-Serine => O-Acetyl-L-serine. L-Serine + Acetyl-CoA <=> O-Acetyl-L-serine + CoA (R00586, EC 2.3.1.30). Catalysed by serine O-acetyltransferase: JRG66_13990.
* D-Ribose 5-phosphate => 5-Phospho-alpha-D-ribose 1-diphosphate. ATP + D-Ribose 5-phosphate <=> AMP + 5-Phospho-alpha-D-ribose 1-diphosphate (R01049, EC 2.7.6.1). Catalysed by ribose-phosphate pyrophosphokinase: JRG66_02600, JRG66_06480.
* Pyruvate => Oxaloacetate. ATP + Pyruvate + HCO3- <=> ADP + Orthophosphate + Oxaloacetate (R00344, EC 6.4.1.1). Catalysed by pyruvate carboxylase: JRG66_10630.
* 3-Methyl-2-oxobutanoic acid => alpha-Isopropylmalate. alpha-Isopropylmalate + CoA <=> Acetyl-CoA + 3-Methyl-2-oxobutanoic acid + H2O (R01213, EC 2.3.3.13). Catalysed by 2-isopropylmalate synthase: JRG66_01420.
* alpha-Isopropylmalate => (2R,3S)-3-Isopropylmalate. (2R,3S)-3-Isopropylmalate <=> alpha-Isopropylmalate (R10170, EC 4.2.1.33). Catalysed by 3-isopropylmalate/(R)-2-methylmalate dehydratase large subunit: leuC; 3-isopropylmalate/(R)-2-methylmalate dehydratase small subunit: leuD.
* (2R,3S)-3-Isopropylmalate => 4-Methyl-2-oxopentanoate. (2R,3S)-3-Isopropylmalate + NAD+ <=> 4-Methyl-2-oxopentanoate + CO2 + NADH + H+ (R10052, EC 1.1.1.85). Catalysed by 3-isopropylmalate dehydrogenase: leuB.
* L-Aspartate <=> Oxaloacetate. L-Aspartate + 2-Oxoglutarate <=> Oxaloacetate + L-Glutamate (R00355, EC 2.6.1.1). Catalysed by aspartate aminotransferase: JRG66_03270, JRG66_10530.
* L-Aspartate => L-Asparagine. ATP + L-Aspartate + Ammonia <=> AMP + Diphosphate + L-Asparagine (R00483, EC 6.3.1.1). Catalysed by aspartate--ammonia ligase: JRG66_04785.
* L-Aspartate => L-Asparagine. ATP + L-Aspartate + L-Glutamine + H2O <=> AMP + Diphosphate + L-Asparagine + L-Glutamate (R00578, EC 6.3.5.4). Catalysed by asparagine synthase (glutamine-hydrolysing): asnB (JRG66_12895), asnB (JRG66_15035).
* L-Glutamate => L-Glutamine. ATP + L-Glutamate + Ammonia <=> ADP + Orthophosphate + L-Glutamine (R00253, EC 6.3.1.2). Catalysed by glutamine synthetase: JRG66_11505.
* L-Glutamine => L-Glutamate. 2 L-Glutamate + NADP+ <=> L-Glutamine + 2-Oxoglutarate + NADPH + H+ (R00114, EC 1.4.1.13). Catalysed by glutamate synthase (NADPH) large chain: gltB (JRG66_08800); glutamate synthase (NADPH) small chain: JRG66_08795.
* L-Threonine <=> Glycine. L-Threonine <=> Glycine + Acetaldehyde (R00751, EC 4.1.2.48). Catalysed by threonine aldolase: JRG66_12030.
* Glycine <=> L-Serine. 5,10-Methylenetetrahydrofolate + Glycine + H2O <=> Tetrahydrofolate + L-Serine (R00945, EC 2.1.2.1). Catalysed by glycine hydroxymethyltransferase: JRG66_15245.
* L-Serine => Pyruvate. L-Serine <=> Pyruvate + Ammonia (R00220, EC 4.3.1.17, 4.3.1.19). Catalysed by L-serine dehydratase: JRG66_01390; threonine dehydratase: ilvA.
* (S)-1-Pyrroline-5-carboxylate => L-Proline. L-Proline + NAD+ <=> (S)-1-Pyrroline-5-carboxylate + NADH + H+ (R01248, EC 1.5.1.2). Catalysed by pyrroline-5-carboxylate reductase: proC.
* L-Phenylalanine => L-Tyrosine. Tetrahydrobiopterin + L-Phenylalanine + Oxygen <=> Dihydrobiopterin + L-Tyrosine + H2O (R01795, EC 1.14.16.1). Catalysed by phenylalanine-4-hydroxylase: JRG66_04955.
* O-Acetyl-L-serine => S-Sulfo-L-cysteine. O-Acetyl-L-serine + Thiosulfate <=> S-Sulfo-L-cysteine + Acetate (R03132, EC 2.5.1.144). Catalysed by S-sulfo-L-cysteine synthase (O-acetyl-L-serine-dependent): cysM (JRG66_13995).
* L-Histidinol => L-Histidine. L-Histidinol + 2 NAD+ + H2O <=> L-Histidine + 2 NADH + 2 H+ (R01158, EC 1.1.1.23). Catalysed by histidinol dehydrogenase: hisD.
* L-Leucine <=> 4-Methyl-2-oxopentanoate. L-Leucine + 2-Oxoglutarate <=> 4-Methyl-2-oxopentanoate + L-Glutamate (R01090, EC 2.6.1.42). Catalysed by branched-chain amino acid aminotransferase: JRG66_02445, JRG66_11635.

The pathway described above: Biosynthesis of amino acids - Salinimicrobium tongyeongense
KEGG pathway sahn01230
Class: Pathway map

This map presents a modular architecture of the biosynthesis pathways of twenty amino acids, which may be viewed as consisting of the core part and its extensions. The core part is the KEGG module for conversion of three-carbon compounds from glyceraldehyde-3P to pyruvate, together with the pathways around serine and glycine. This KEGG module is the most conserved one in the KEGG MODULE database and is found in almost all the completely sequenced genomes. The extensions are the pathways containing the reaction modules RM001, RM033, RM032, and RM002 for biosynthesis of branched-chain amino acids (left) and basic amino acids (bottom), and the pathways for biosynthesis of histidine and aromatic amino acids (top right). It is interesting to note that the so-called essential amino acids that cannot be synthesized in human and other organisms generally appear in these extensions. Furthermore, the bottom extension of basic amino acids appears to be most divergent containing multiple pathways for lysine biosynthesis and multiple gene sets for arginine biosynthesis.

Modules complete in this genome:
* Lysine biosynthesis, DAP aminotransferase pathway, aspartate => lysine (M00527)
* Valine/isoleucine biosynthesis, pyruvate => valine / 2-oxobutanoate => isoleucine (M00019)
* Tryptophan biosynthesis, chorismate => tryptophan (M00023)
* Histidine biosynthesis, PRPP => histidine (M00026)
* Citrate cycle, first carbon oxidation, oxaloacetate => 2-oxoglutarate (M00010)
* Glycolysis, core module involving three-carbon compounds (M00002)
* PRPP biosynthesis, ribose-5P => PRPP (M00005)
* Pentose phosphate pathway, non-oxidative phase, fructose-6P => ribose-5P (M00007)
* Proline biosynthesis, glutamate => proline (M00015)
* Threonine biosynthesis, aspartate => homoserine => threonine (M00018)
* Isoleucine biosynthesis, threonine => 2-oxobutanoate => isoleucine (M00570)
* Leucine biosynthesis, 2-oxoisovalerate => 2-oxoisocaproate (M00432)
